Tetrahydrobiopterin metabolism in Bacillus cereus VDM006
Subsystem of AGORA2 Bacillus cereus VDM006, a genome-scale metabolic model of Bacillus cereus VDM006, version 2.01. It holds 4 reactions and 5 genes.

1. GTP Cyclohydrolase I (GTPCI), EC 3.5.4.16
   GTP + H2O -> 7,8-dihydroneopterin 3-triphosphate(4-) + Formate + H+  (cytosol)
   Genes: 1085379.3.1926_1.peg
   Rhea 17476; KEGG R00424; MetaNetX MNXR100453

2. Tetrahydrobiopterin-4A-Carbinolamine Dehydratase (THBPT4ACAMDASE)
   4a-hydroxytetrahydrobiopterin -> 6,7-dihydrobiopterin + H2O  (cytosol)
   Genes: WP_016116408.1 or KOW_RS21950
   MetaNetX MNXR104802

3. 6, 7-Dihydropteridine Reductase (DHPR), EC 1.5.1.34
   6,7-dihydrobiopterin + H+ + NADH -> NAD+ + 5,6,7,8-tetrahydrobiopterin  (cytosol)
   Genes: KOW_RS23700 or KOW_RS13425
   MetaNetX MNXR97436

4. NADPH:6, 7-Dihydropteridine Oxidoreductase Ec:1.5.1.34 (r0398)
   6,7-dihydrobiopterin + H+ + NADPH -> NADP+ + 5,6,7,8-tetrahydrobiopterin  (cytosol)
   Genes: KOW_RS23700 or KOW_RS13425
   MetaNetX MNXR105334